Geraniol degradation in Ethanoligenens harbinense (strain DSM 18485 / JCM 12961 / CGMCC 1.5033 / YUAN-3)
Subsystem of Path2Models BMID000000140626, a genome-scale metabolic model of Ethanoligenens harbinense (strain DSM 18485 / JCM 12961 / CGMCC 1.5033 / YUAN-3). It holds 1 reaction and 1 gene.
The model assigns no subsystems; reactions are grouped by the KEGG pathway of their KEGG reaction, so a group may be only a fragment of its pathway. Arrows are two-way because the pipeline did not curate directions.

- FADH2 + (2E)-5-methylhexa-2,4-dienoyl-CoA <-> 5-methylhex-4-enoyl-CoA + FAD in the intracellular. R08092 (EC 1.3.99.-), encoded by Ethha_0261.